Histidine metabolism in Capnocytophaga canimorsus
Subsystem of 28188.26 (emmamglass/Bacterial_Pathogens_GENRE_Database), a genome-scale metabolic model of Capnocytophaga canimorsus. It holds 5 reactions and 3 genes.
The model file names no subsystems; reactions are grouped by the subsystem or pathway that their identifiers have in BiGG, VMH, KEGG or MetaCyc, so a group may be only a fragment of its pathway.
Identifiers like capq:CGC52_03820 are KEGG genes, often of other species, which seem to stand in for this genome's matching genes.

reaction | equation | compartment | EC | gene rule | PMID
5-Amino-2-oxopentanoate:2-oxoglutarate aminotransferase | imidazole acetol-phosphate + L-Glutamate ⇌ L-histidinol-phosphate + 2-Oxoglutarate | cytosol | 2.6.1.9 | capq:CGC52_03820 | -
L-Histidine Ammonia-Lyase (Urocanate-Forming) | L-Histidine → Urocanate + NH3 | cytosol | 4.3.1.3 | ccm:Ccan_09220 | -
N-Formimino-L-glutamate formiminohydrolase | Formamide + L-Glutamate → N-Formimino-L-glutamate + H2O | cytosol | 3.5.3.8 | gaa:HX109_03310 | -
1-(5-phospho-D-ribosyl)-AMP 1,6-hydrolase | H2O + Phosphoribosyl-AMP ⇌ phosphoribosylformiminoaicar-phosphate | cytosol | 3.5.4.19 | - | -
N-(5'-Phospho-D-Ribosylformimino)-5-Amino-1- (5''-Phospho-D-Ribosyl)-4-Imidazolecarboxamide Ketol-Isomerase | phosphoribosylformiminoaicar-phosphate ⇌ phosphoribulosylformimino-AICAR-phosphate | cytosol | 5.3.1.16 | - | -